De Novo Triacylglycerol Biosynthesis TG(18:1(9Z)/18:2(9Z,12Z)/20:3(8Z,11Z,14Z)) (SMP0090428, PW091448)

Organism: Rattus norvegicus
Category: Metabolic

Description
A triglyceride (TG, triacylglycerol, TAG, or triacylglyceride) is an ester derived from glycerol and three fatty acids. Triglycerides are the main constituents of body fat in humans and other animals, as well as vegetable fat. They are also present in the blood to enable the bidirectional transference of adipose fat and blood glucose from the liver, and are a major component of human skin oils (Wikipedia). De novo biosynthesis of triglycerides is also known as the phosphatidic acid pathway, and it is mainly associated with the liver and adipose tissue. All membrane-localized enzymes are coloured dark green in the image. First, dihydroxyacetone phosphate (or glycerone phosphate) from glycolysis is used by the cytosolic enzyme glycerol-3-phosphate dehydrogenase [NAD(+)] to synthesize sn-glycerol 3-phosphate. Second, the mitochondrial outer membrane enzyme glycerol-3-phosphate acyltransferase esterifies an acyl-group to the sn-1 position of sn-glycerol 3-phosphate to form 1-acyl-sn-glycerol 3-phosphate (lysophosphatidic acid or LPA). The next three steps are localized to the endoplasmic reticulum membrane. The enzyme 1-acyl-sn-glycerol-3-phosphate acyltransferase converts LPA into phosphatidic acid (1,2-diacyl-sn-glycerol 3-phosphate) by esterifying an acyl-group to the sn-2 position of the glycerol backbone. Next, magnesium-dependent phosphatidate phosphatase catalyzes the conversion of phosphatidic acid into diacylglycerol. Last, the enzyme diacylglycerol O-acyltransferase synthesizes triacylglycerol from diacylglycerol and a fatty acyl-CoA.

Reactions and transport
1. NADH + Dihydroxyacetone phosphate + Hydrogen Ion => NAD + Glycerol 3-phosphate; catalyst: Glycerol-3-phosphate dehydrogenase [NAD(+)], cytoplasmic (Gpd1l)
2. Oleoyl-CoA + Glycerol 3-phosphate => Coenzyme A + LPA(18:1(9Z)/0:0); catalyst: Glycerol-3-phosphate acyltransferase 2, mitochondrial (Gpat2)
3. Transport: LPA(18:1(9Z)/0:0) [Mitochondrial Outer Membrane] => LPA(18:1(9Z)/0:0) [Endoplasmic Reticulum Membrane]
4. Linoleoyl-CoA + LPA(18:1(9Z)/0:0) => Coenzyme A + PA(18:1(9Z)/18:2(9Z,12Z)); catalyst: 1-acylglycerol-3-phosphate O-acyltransferase 1
5. Water + PA(18:1(9Z)/18:2(9Z,12Z)) => DG(18:1(9Z)/18:2(9Z,12Z)/0:0) + Phosphate; catalyst: Lipin 2
6. Dihomo-gamma-Linolenoyl-CoA + DG(18:1(9Z)/18:2(9Z,12Z)/0:0) => Coenzyme A + TG(18:1(9Z)/18:2(9Z,12Z)/20:3(8Z,11Z,14Z)); catalyst: Diacylglycerol O-acyltransferase (Dgat1)

Linked pathways
Glycolysis via Dihydroxyacetone phosphate

Proteins
Glycerol-3-phosphate dehydrogenase [NAD(+)] (Gpd1l, D3ZAP9); Glycerol-3-phosphate acyltransferase 2, mitochondrial (Gpat2, D3ZI76); 1-acylglycerol-3-phosphate O-acyltransferase 1; Lipin 2; Diacylglycerol O-acyltransferase 1 (Dgat1, Q9ERM3)

Metabolites
Coenzyme A; DG(18:1(9Z)/18:2(9Z,12Z)/0:0); Dihomo-gamma-Linolenoyl-CoA; Dihydroxyacetone phosphate; Glycerol 3-phosphate; Hydrogen Ion; LPA(18:1(9Z)/0:0); Linoleoyl-CoA; NAD; NADH; Oleoyl-CoA; PA(18:1(9Z)/18:2(9Z,12Z)); Phosphate; TG(18:1(9Z)/18:2(9Z,12Z)/20:3(8Z,11Z,14Z)); Water